One subsystem of Model Exported from COBRA Toolbox (emilpaulitz/PCM), a genome-scale metabolic model of Arabidopsis thaliana: 6 reactions and 4 genes.

reaction | equation | compartment | EC | gene rule | PMID
geranylgeranyl-diphosphate:homogentisate geranylgeranyltransferase | Geranylgeranyl_diphosphate + Homogentisate → CO2, carbon dioxide + Diphosphate, Pyrophosphate + 6-Geranylgeranyl-2-methylbenzene-1,4-diol | chloroplast | 2.5.1.116 | Os06g0646900 | -
S-adenosyl-L-methionine:6-geranylgeranyl-2-methylbenzene-1,4-diol C3-methyltransferase | S-Adenosylmethionine + 6-Geranylgeranyl-2-methylbenzene-1,4-diol ⇌ Adenosylhomocysteine + H+, proton + 6-Geranylgeranyl-2,3-dimethylbenzene-1,4-diol | chloroplast | 2.1.1.295 | APG1 [At3g63410] | -
S-adenosyl-L-methionine:gamma-tocotrienol 5-O-methyltransferase | S-Adenosylmethionine + gamma-Tocotrienol ⇌ Adenosylhomocysteine + H+, proton + alpha-Tocotrienol | chloroplast | 2.1.1.95 | G-TMT [At1g64970] | -
S-adenosyl-L-methionine:delta-tocotrienol 5-O-methyltransferase | S-Adenosylmethionine + delta-Tocotrienol ⇌ Adenosylhomocysteine + H+, proton + beta-Tocotrienol | chloroplast | 2.1.1.95 | G-TMT [At1g64970] | -
gamma-tocotrienol lyase (decyclizing) | gamma-Tocotrienol ⇌ 6-Geranylgeranyl-2,3-dimethylbenzene-1,4-diol | chloroplast | 5.5.1.24 | VTE1 [At4g32770] | -
delta-tocotrienol lyase (decyclizing) | delta-Tocotrienol ⇌ 6-Geranylgeranyl-2-methylbenzene-1,4-diol | chloroplast | 5.5.1.24 | VTE1 [At4g32770] | -

Genes: Os06g0646900, APG1, VTE1, G-TMT

Subsystem: MetaCyc:vitamin E biosynthesis (tocotrienols)